Metabolite Repair in an organism or community that the file does not name
Subsystem of SRR9220674.asm1 (Gibbons-Lab/2021_microbiome_course_data), a genome-scale metabolic model of an organism or community that the file does not name. It holds 8 reactions and 1 gene.
The model file names no subsystems; reactions are grouped by the subsystem or pathway that their identifiers have in BiGG, VMH, KEGG or MetaCyc, so a group may be only a fragment of its pathway.

reaction | equation | compartment | EC | gene rule | PMID
NADHHR: NADH hydratase | H2O + Nicotinamide adenine dinucleotide - reduced => (R)-NADHX | cytosol | - | k141_45_24 (can also be spontaneous) | -
NADHXE: NADHX epimerase | Adenosine 5'-(3-{5-[(2S)-5-carbamoyl-2-hydroxy-3,4-dihydropyridin-1-yl]-5-deoxy-?-D-ribofuranosyl} dihydrogen diphosphate) <=> (R)-NADHX | cytosol | - | - | -
NADHHS: NADH hydratase | H2O + Nicotinamide adenine dinucleotide - reduced => Adenosine 5'-(3-{5-[(2S)-5-carbamoyl-2-hydroxy-3,4-dihydropyridin-1-yl]-5-deoxy-?-D-ribofuranosyl} dihydrogen diphosphate) | cytosol | - | k141_45_24 (can also be spontaneous) | -
NADHXD: NADHX dehydratase | ADP + Adenosine 5'-(3-{5-[(2S)-5-carbamoyl-2-hydroxy-3,4-dihydropyridin-1-yl]-5-deoxy-?-D-ribofuranosyl} dihydrogen diphosphate) => AMP + H+ + Nicotinamide adenine dinucleotide - reduced + Phosphate | cytosol | - | - | -
NADPHHR: NADPH hydratase | H2O + Nicotinamide adenine dinucleotide phosphate - reduced => (R)-NADPHX | cytosol | - | k141_45_24 (can also be spontaneous) | -
NADPHXE: NADPHX epimerase | (R)-NADPHX <=> (S)-NADPHX | cytosol | - | - | -
NADPHXD: NADPHX dehydratase | ADP + (S)-NADPHX => AMP + H+ + Nicotinamide adenine dinucleotide phosphate - reduced + Phosphate | cytosol | - | - | -
NADPHHS: NADPH hydratase | H2O + Nicotinamide adenine dinucleotide phosphate - reduced => (S)-NADPHX | cytosol | - | k141_45_24 (can also be spontaneous) | -